Pathway: RNA degradation - Corynebacterium sp. sy039
KEGG pathway cory03018
Organism: Corynebacterium sp. sy039 (Prokaryotes > Bacteria > Actinomycetota > Corynebacterium)
Derived from the reference map by orthology, which does not show that the pathway is active here.
Class: Genetic Information Processing > Folding, sorting and degradation

Genes:
- FQV43_07770: Rne/Rng family ribonuclease [K08300; EC 3.1.26.12]
- FQV43_03180: phosphopyruvate hydratase [K01689; EC 4.2.1.11]
- FQV43_06180: polyribonucleotide nucleotidyltransferase [K00962; EC 2.7.7.8]
- FQV43_03650: DEAD/DEAH box helicase [K05592; EC 5.6.2.7]
- FQV43_03750: transcription termination factor Rho [K03628]
- FQV43_06160: ribonuclease J [K12574; EC 3.1.-.-]
- dnaK (FQV43_00720): molecular chaperone DnaK [K04043]
- groL (FQV43_00960): chaperonin GroEL [K04077; EC 5.6.1.7]
- groL (FQV43_01955): chaperonin GroEL [K04077; EC 5.6.1.7]
- ppk2 (FQV43_00965): polyphosphate kinase 2 [K22468; EC 2.7.4.34]
- ppk2 (FQV43_03065): polyphosphate kinase 2 [K22468; EC 2.7.4.34]
